bin_003 (David-Lee86/min-com-choc), a genome-scale metabolic model of an organism or community that the file does not name: subsystems with one or two reactions (part 2 of 2)

- UDP-α-D-glucose + cellulose => cellulose + UDP in the cytosol. CELLULOSE-SYNTHASE-UDP-FORMING-RXN, encoded by (bin_003_contig7_106879_108984_-) or (bin_003_contig7_89773_92388_+) or (bin_003_contig7_93291_93725_+) or (bin_003_contig7_93725_94699_+) or (bin_003_contig7_92398_93300_+).
Subsystem: cellulose biosynthesis

- cytidylyl molybdenum cofactor (trioxo) + a cytidylyl molybdenum cofactor chaperone => a [cytidylyl molybdenum cofactor chaperone]-cytidylyl molybdenum cofactor in the cytosol. RXN-21561, no gene assigned.
- L-cysteine + a [cytidylyl molybdenum cofactor chaperone]-cytidylyl molybdenum cofactor + a reduced two electron carrier => L-alanine + a [cytidylyl molybdenum cofactor chaperone]-cytidylyl molybdenum cofactor (sulfo-dioxo) + H2O + an oxidized electron carrier in the cytosol. RXN-21560, encoded by (bin_003_contig1_101715_102884_+) or (bin_003_contig6_241410_242165_-) or (bin_003_contig12_38105_39328_-) or (bin_003_contig6_240961_241416_-).
Subsystem: cytidylyl molybdenum cofactor sulfurylation

- 1-(β-D ribofuranosyl)nicotinamide + ATP => H+ + β-nicotinamide D-ribonucleotide + ADP in the cytosol. ATP:N-ribosylnicotinamide 5'-phosphotransferase, encoded by bin_003_contig5_24730_25956_-.
- H+ + β-nicotinamide D-ribonucleotide + ATP => NAD+ + diphosphate in the cytosol. ATP:nicotinamide-nucleotide adenylyltransferase, encoded by (bin_003_contig5_24730_25956_-) or (bin_003_contig10_189546_190067_+).
Subsystem: NAD salvage pathway IV (from nicotinamide riboside)

- glycine + acetyl-CoA <=> L-2-amino-3-oxobutanoate + CoA in the cytosol. Succinyl-CoA:glycine C-succinyl-transferase(decarboxylating), encoded by bin_003_contig2_67716_68924_-.
- L-threonine + NAD+ => L-2-amino-3-oxobutanoate + NADH + H+ in the cytosol. L-Threonine:NAD+ oxidoreductase, encoded by bin_003_contig2_66691_67719_-.
Subsystem: L-threonine degradation II

- a long-chain fatty acid + CoA + ATP => a long-chain fatty acyl-CoA + diphosphate + AMP in the cytosol. Palmitate:CoA ligase (AMP-forming), encoded by bin_003_contig3_135232_136971_-.
Subsystem: long-chain fatty acid activation

- CMP-3-deoxy-β-D-manno-octulosonate + lipid IVA (E. coli) => α-Kdo-(2→6)-lipid IVA (E. coli) + CMP + H+ in the cytosol. 3-deoxy-D-manno-octulosonic acid transferase, encoded by bin_003_contig2_58608_59882_-.
- CMP-3-deoxy-β-D-manno-octulosonate + α-Kdo-(2→6)-lipid IVA (E. coli) => α-Kdo-(2->4)-α-Kdo-(2->6)-lipid IVA (E. coli) + CMP + H+ in the cytosol. 3-deoxy-D-manno-octulosonic acid transferase, encoded by bin_003_contig2_58608_59882_-.
Subsystem: Kdo transfer to lipid IVA I

- CMP-3-deoxy-β-D-manno-octulosonate + a lipid IVA => an α-Kdo-(2→6)-[lipid IVA] + CMP + H+ in the cytosol. RXN-22486, encoded by bin_003_contig2_58608_59882_-.
- CMP-3-deoxy-β-D-manno-octulosonate + an α-Kdo-(2→6)-[lipid IVA] => an α-Kdo-(2->4)-α-Kdo-(2->6)-[lipid IVA] + CMP + H+ in the cytosol. RXN-22487, encoded by bin_003_contig2_58608_59882_-.
Subsystem: Kdo transfer to lipid IVA (generic)

- taurine + 2-oxoglutarate + dioxygen => H+ + sulfite + 2-aminoacetaldehyde + succinate + CO2 in the cytosol. Taurine, 2-oxoglutarate:O2 oxidoreductase (sulfite-forming), encoded by bin_003_contig11_197003_197608_+.
Subsystem: taurine degradation IV

- ATP + L-aspartate + L-glutamine + H2O => AMP + diphosphate + L-asparagine + L-glutamate + H+ in the cytosol. L-aspartate:L-glutamine amido-ligase (AMP-forming), encoded by bin_003_contig10_170787_172454_+.
Subsystem: L-asparagine biosynthesis I

- ATP + D-gluconate => H+ + D-gluconate 6-phosphate + ADP in the cytosol. ATP:D-Gluconate 6-phosphotransferase, encoded by bin_003_contig5_344141_344707_-.
Subsystem: D-gluconate degradation

- L-glutamine + H2O => L-glutamate + ammonia + H+ in the cytosol. L-Glutamine amidohydrolase, no gene assigned.
Subsystem: L-glutamine degradation I

- L-glutamine + H2O => L-glutamate + ammonia + H+ in the cytosol. L-Glutamine amidohydrolase, no gene assigned.
- ammonia + 2-oxoglutarate + NADPH + 2 H+ => L-glutamate + NADP+ + H2O in the cytosol. L-Glutamate:NADP+ oxidoreductase (deaminating), no gene assigned.
Subsystem: L-glutamate biosynthesis I

- fluoroacetate + H2O => glycolate + fluoride + H+ in the cytosol. rxn02050, encoded by bin_003_contig12_138082_138978_-.
Subsystem: fluoroacetate degradation

- chorismate => 4-Hydroxybenzoate + pyruvate in the cytosol. chorismate pyruvate-lyase (4-hydroxybenzoate-forming), encoded by bin_003_contig5_334184_334702_-.
Subsystem: 4-hydroxybenzoate biosynthesis II (bacteria)

- (S)-(+)-allantoin + H2O => H+ + allantoate in the cytosol. (S)(+)-Allantoin amidohydrolase, encoded by (bin_003_contig7_173506_174867_+) or (bin_003_contig10_477337_478296_-).
- H2O + allantoate => (S)-ureidoglycolate + urea in the cytosol. Allantoate amidinohydrolase, no gene assigned.
Subsystem: allantoin degradation to ureidoglycolate I (urea producing)

- α,α-trehalose 6-phosphate + H2O => D-glucopyranose 6-phosphate + D-glucopyranose in the cytosol. alpha,alpha-Trehalose-6-phosphate phosphoglucohydrolase, encoded by bin_003_contig2_43792_45273_-.
- D-glucopyranose + ATP => D-glucopyranose 6-phosphate + ADP + H+ in the cytosol. ATP:D-glucose 6-phosphotransferase, encoded by (bin_003_contig10_381772_382683_-) or (bin_003_contig10_168446_169537_+) or (bin_003_contig1_187484_188377_-) or (bin_003_contig1_242385_243350_+).
Subsystem: trehalose degradation I (low osmolarity)

- L-tyrosine + 2-oxoglutarate <=> 3-(4-hydroxyphenyl)pyruvate + L-glutamate in the cytosol. L-aspartate:2-oxoglutarate aminotransferase, encoded by (bin_003_contig5_202930_204132_-) or (bin_003_contig12_85195_86415_-) or (bin_003_contig12_361412_362602_+) or (bin_003_contig11_185407_186627_+) or (bin_003_contig5_313085_314293_-).
Subsystem: 4-hydroxyphenylpyruvate biosynthesis

- L-aspartate + 2-oxoglutarate <=> oxaloacetate + L-glutamate in the cytosol. L-aspartate:2-oxoglutarate aminotransferase, encoded by (bin_003_contig12_361412_362602_+) or (bin_003_contig5_202930_204132_-) or (bin_003_contig11_185407_186627_+) or (bin_003_contig12_85195_86415_-).
Subsystem: L-aspartate biosynthesis

- L-aspartate + 2-oxoglutarate <=> oxaloacetate + L-glutamate in the cytosol. L-aspartate:2-oxoglutarate aminotransferase, encoded by (bin_003_contig12_361412_362602_+) or (bin_003_contig5_202930_204132_-) or (bin_003_contig11_185407_186627_+) or (bin_003_contig12_85195_86415_-).
- L-aspartate <=> ammonium + fumarate in the cytosol. L-Aspartate ammonia-lyase, encoded by bin_003_contig5_188763_190199_+.
Subsystem: L-glutamate degradation II

- L-aspartate + 2-oxoglutarate <=> oxaloacetate + L-glutamate in the cytosol. L-aspartate:2-oxoglutarate aminotransferase, encoded by (bin_003_contig12_361412_362602_+) or (bin_003_contig5_202930_204132_-) or (bin_003_contig11_185407_186627_+) or (bin_003_contig12_85195_86415_-).
Subsystem: L-aspartate degradation I

- N-acetyl-D-glucosamine 6-phosphate + H2O => D-glucosamine 6-phosphate + acetate in the cytosol. N-Acetyl-D-glucosamine-6-phosphate amidohydrolase, encoded by (bin_003_contig10_394427_395590_-) or (bin_003_contig10_167290_168438_+).
- α-D-glucosamine 6-phosphate + H2O <=> β-D-fructofuranose 6-phosphate + ammonium in the cytosol. 2-amino-2-deoxy-D-glucose-6-phosphate aminohydrolase (ketol isomerizing), encoded by bin_003_contig10_166429_167229_+.
Subsystem: N-acetylglucosamine degradation I

- shikimate + a quinone => 3-dehydroshikimate + a quinol in the cytosol. SHIKIMATE-PQQ-RXN, encoded by (bin_003_contig1_125971_126261_+) or (bin_003_contig1_123824_124873_+) or (bin_003_contig1_124903_125307_+) or (bin_003_contig5_242241_244718_+) or (bin_003_contig1_125355_125969_+).
- 3-dehydroshikimate => protocatechuate + H2O in the cytosol. 3-Dehydroshikimate hydro-lyase, no gene assigned.
Subsystem: shikimate degradation I

- cytosine + H2O + H+ => uracil + ammonium in the cytosol. Cytosine aminohydrolase, encoded by (bin_003_contig11_180469_181752_+) or (bin_003_contig10_417059_418210_+).
Subsystem: pyrimidine nucleobases salvage II

- a reduced thioredoxin + an oxidized electron carrier => an oxidized thioredoxin + a reduced two electron carrier in the cytosol. THIOREDOXIN-RXN, no gene assigned.
- an oxidized thioredoxin + NADPH + H+ => a reduced thioredoxin + NADP+ in the cytosol. thioredoxin-disulfide reductase, encoded by (bin_003_contig1_11299_11664_-) or (bin_003_contig12_404343_405308_+) or (bin_003_contig7_68324_68656_-).
Subsystem: thioredoxin pathway

- α-D-glucopyranose 1-phosphate <=> D-glucopyranose 6-phosphate in the cytosol. alpha-D-Glucose 1-phosphate 1,6-phosphomutase, encoded by (bin_003_contig5_118168_119502_-) or (bin_003_contig10_156413_158053_-).
- α-D-glucopyranose 1-phosphate + UTP + H+ <=> UDP-α-D-glucose + diphosphate in the cytosol. UTP:alpha-D-glucose-1-phosphate uridylyltransferase, encoded by (bin_003_contig3_96698_97606_-) or (bin_003_contig9_29571_30464_-).
Subsystem: UDP-alpha-D-glucose biosynthesis I

- ribitol + NAD+ => D-ribulose + NADH + H+ in the cytosol. Ribitol:NAD+ 2-oxidoreductase, encoded by bin_003_contig11_90353_91102_-.
- D-ribulose + ATP => H+ + ADP + D-ribulose 5-phosphate in the cytosol. ATP:D-ribulose 5-phosphotransferase, encoded by bin_003_contig11_88720_90333_-.
Subsystem: ribitol degradation

- L-serine + acetyl-CoA => O-acetyl-L-serine + CoA in the cytosol. serine O-acetyltransferase, encoded by bin_003_contig2_80158_80973_+.
- O-acetyl-L-serine + hydrogen sulfide => L-cysteine + acetate + H+ in the cytosol. O3-Acetyl-L-serine acetate-lyase (adding hydrogen sulfide), encoded by (bin_003_contig1_219286_219879_-) or (bin_003_contig1_212073_212954_+) or (bin_003_contig1_218909_219094_-) or (bin_003_contig10_312306_313340_+).
Subsystem: L-cysteine biosynthesis I

- CoA + acetate + ATP <=> acetyl-CoA + diphosphate + AMP in the cytosol. Acetate:CoA ligase (AMP-forming), encoded by bin_003_contig5_283926_285881_+.
Subsystem: PWY-8328

- CoA + acetate + ATP <=> acetyl-CoA + diphosphate + AMP in the cytosol. Acetate:CoA ligase (AMP-forming), encoded by bin_003_contig5_283926_285881_+.
Subsystem: acetate conversion to acetyl-CoA

- phosphoenolpyruvate + D-erythrose 4-phosphate + H2O => 3-deoxy-D-arabino-heptulosonate 7-phosphate + phosphate in the cytosol. Phosphoenolpyruvate:D-erythrose-4-phosphate, encoded by (bin_003_contig6_315644_315823_+) or (bin_003_contig10_113130_114182_-) or (bin_003_contig12_52768_53814_+) or (bin_003_contig6_314743_315555_+).
- 3-deoxy-D-arabino-heptulosonate 7-phosphate => 3-dehydroquinate + phosphate in the cytosol. 2-Dehydro-3-deoxy-D-arabino-heptonate 7-phosphate phosphate-lyase, encoded by bin_003_contig11_169172_170260_+.
Subsystem: 3-dehydroquinate biosynthesis I

- guanosine + H2O => D-ribofuranose + guanine in the cytosol. guanosine hydrolase, encoded by (bin_003_contig11_158054_158722_-) or (bin_003_contig4_150023_150721_-).
- guanine + 5-phospho-α-D-ribose 1-diphosphate => GMP + diphosphate in the cytosol. GMP:pyrophosphate phosphoribosyltransferase, encoded by (bin_003_contig4_125806_126342_+) or (bin_003_contig10_441365_441823_-).
Subsystem: guanine and guanosine salvage II

- a menaquinol + fumarate <=> a menaquinone + succinate in the cytosol. succinate dehydrogenase (ubiquinone), encoded by (bin_003_contig10_140943_141659_-) or (bin_003_contig10_143782_143979_-) or (bin_003_contig12_148436_151216_-) or (bin_003_contig10_141674_143440_-).
- a menaquinone + sn-glycerol 3-phosphate => a menaquinol + glycerone phosphate in the cytosol. RXN-15740, encoded by bin_003_contig11_136409_137917_-.
Subsystem: glycerol-3-phosphate to fumarate electron transfer

- a menaquinol + fumarate <=> a menaquinone + succinate in the cytosol. succinate dehydrogenase (ubiquinone), encoded by (bin_003_contig10_140943_141659_-) or (bin_003_contig10_143782_143979_-) or (bin_003_contig12_148436_151216_-) or (bin_003_contig10_141674_143440_-).
- a menaquinone [cytosol] + 2 H+ [cytosol] + H2 [extracellular] <=> a menaquinol [cytosol] + 2 H+ [extracellular]. hydrogen:menaquinone oxidoreductase, encoded by (bin_003_contig3_265941_266996_-) or (bin_003_contig3_267050_267346_-).
Subsystem: hydrogen to fumarate electron transfer

- (R)-malate + NAD+ => pyruvate + NADH + CO2 in the cytosol. (R)-Malate:NAD+ oxidoreductase (decarboxylating), encoded by (bin_003_contig5_229657_230727_+) or (bin_003_contig6_6610_7698_-).
Subsystem: D-malate degradation

- H+ + H2O + cytidine => uridine + ammonium in the cytosol. Cytidine aminohydrolase, encoded by bin_003_contig9_96589_97485_+.
- phosphate + uridine => α-D-ribose-1-phosphate + uracil in the cytosol. Uridine:orthophosphate ribosyltransferase, encoded by (bin_003_contig7_22246_22896_-) or (bin_003_contig10_384671_384955_-).
Subsystem: pyrimidine ribonucleosides degradation

- ATP + 4-amino-2-methyl-5-pyrimidinemethanol => H+ + ADP + 4-amino-2-methyl-5-(phosphooxymethyl)pyrimidine in the cytosol. ATP:4-amino-5-hydroxymethyl-2-methylpyrimidine 5-phosphotransferase, encoded by bin_003_contig9_86737_87537_-.
- 4-amino-2-methyl-5-(phosphooxymethyl)pyrimidine + ATP => 4-amino-2-methyl-5-(diphosphooxymethyl)pyrimidine + ADP in the cytosol. ATP:4-amino-2-methyl-5-phosphomethylpyrimidine phosphotransferase, encoded by bin_003_contig9_86737_87537_-.
Subsystem: hydroxymethylpyrimidine salvage

- thiosulfate + hydrogen cyanide => 2 H+ + sulfite + thiocyanate in the cytosol. thiosulfate:cyanide sulfurtranserase, encoded by (bin_003_contig1_105355_106197_-) or (bin_003_contig11_138133_138471_+) or (bin_003_contig2_77864_78295_+).
Subsystem: thiosulfate disproportionation IV (rhodanese)

- a 4a-hydroxytetrahydropteridine => a 6,7-dihydropteridine + H2O in the cytosol. L-Phenylalanine,tetrahydrobiopterin:oxygen oxidoreductase, no gene assigned.
- a 6,7-dihydropteridine + NAD(P)H + H+ => a 5,6,7,8-tetrahydropteridine + NAD(P)+ in the cytosol. 6,7-dihydropteridine reductase, encoded by bin_003_contig1_91974_93158_-.
Subsystem: tetrahydropteridine recycling

- L-asparagine + H2O => L-aspartate + ammonium in the cytosol. L-Asparagine amidohydrolase, encoded by (bin_003_contig12_452983_453948_-) or (bin_003_contig3_108699_109712_+).
Subsystem: L-asparagine degradation I

- (2E,6E)-farnesyl diphosphate + 8 3-methylbut-3-en-1-yl diphosphate => di-trans,octa-cis-undecaprenyl diphosphate + 8 diphosphate in the cytosol. di-trans,poly-cis-Decaprenyl-diphosphate:isopentenyl-diphosphate, encoded by bin_003_contig4_167928_168623_+.
- di-trans,octa-cis-undecaprenyl diphosphate + H2O => H+ + di-trans,octa-cis-undecaprenyl phosphate + phosphate in the cytosol. Undecaprenyl-diphosphate phosphohydrolase, encoded by (bin_003_contig13_185714_186532_+) or (bin_003_contig3_50057_50821_-) or (bin_003_contig12_437899_438507_+) or (bin_003_contig9_125438_126145_+).
Subsystem: di-trans,poly-cis-undecaprenyl phosphate biosynthesis

- MoO2-molybdopterin cofactor + GTP + H+ => guanylyl molybdenum cofactor + diphosphate in the cytosol. GTP:molybdenum cofactor guanylyltransferase, encoded by (bin_003_contig5_404918_405055_+) or (bin_003_contig2_3697_4305_-) or (bin_003_contig2_3191_3697_-).
Subsystem: guanylyl molybdenum cofactor biosynthesis

- bis(tungstenpterin) cofactor + 2 GTP + 2 H+ => bis(guanylyl tungstenpterin) cofactor + 2 diphosphate in the cytosol. RXN-21295, encoded by (bin_003_contig5_404918_405055_+) or (bin_003_contig2_3697_4305_-) or (bin_003_contig2_3191_3697_-).
Subsystem: bis(guanylyl tungstenpterin) cofactor biosynthesis

- MoO2-molybdopterin cofactor + molybdopterin + H+ => bis(molybdenum cofactor) + H2O in the cytosol. RXN-16457, no gene assigned.
- bis(molybdenum cofactor) + 2 GTP + 2 H+ => bis(guanylyl molybdopterin) cofactor + 2 diphosphate in the cytosol. RXN-16456, no gene assigned.
Subsystem: bis(guanylyl molybdenum cofactor) biosynthesis

- pyruvate + H+ => acetaldehyde + CO2 in the cytosol. Pyruvate carboxy-lyase, encoded by bin_003_contig1_240428_242083_+.
- ethanol + NAD+ <=> acetaldehyde + NADH + H+ in the cytosol. Ethanol:NAD+ oxidoreductase, encoded by (bin_003_contig10_210721_211938_+) or (bin_003_contig10_336538_337578_-) or (bin_003_contig3_90039_92717_+) or (bin_003_contig9_110712_111836_+).
Subsystem: pyruvate fermentation to ethanol II

- queuine + a guanine34 in tRNA => a queuosine34 in tRNA + guanine in the cytosol. queuine tRNA-ribosyltransferase, encoded by bin_003_contig10_357889_359013_-.
Subsystem: queuosine biosynthesis II (queuine salvage)

- L-threonine <=> glycine + acetaldehyde in the cytosol. L-Threonine acetaldehyde-lyase, encoded by bin_003_contig12_418181_419197_+.
- acetaldehyde + CoA + NAD+ <=> acetyl-CoA + NADH + H+ in the cytosol. acetaldehyde:NAD+ oxidoreductase (CoA-acetylating), encoded by bin_003_contig3_90039_92717_+.
Subsystem: L-threonine degradation IV

- L-threonine <=> glycine + acetaldehyde in the cytosol. L-Threonine acetaldehyde-lyase, encoded by bin_003_contig12_418181_419197_+.
Subsystem: glycine biosynthesis IV

- an L-leucyl-[tRNALeu] + an N-terminal arginyl-[protein] => a [protein] N-terminal L-leucyl-L-arginine + a tRNALeu + H+ in the cytosol. RXN-17846, encoded by bin_003_contig12_409100_409678_+.
- an L-leucyl-[tRNALeu] + an N-terminal L-lysyl-[protein] => a [protein] N-terminal L-leucyl-L-lysine + a tRNALeu + H+ in the cytosol. L-leucyl-tRNA:protein leucyltransferase, encoded by bin_003_contig12_409100_409678_+.
Subsystem: N-end rule pathway I (prokaryotic)

- D-glucopyranose 6-phosphate => 1D-myo-inositol 3-monophosphate in the cytosol. 1D-myo-inositol-3-phosphate lyase (isomerizing), no gene assigned.
- 1D-myo-inositol 3-monophosphate + H2O => myo-inositol + phosphate in the cytosol. 1D-myo-Inositol 3-phosphate phosphahydrolase, encoded by (bin_003_contig1_99214_100017_-) or (bin_003_contig10_361098_361907_+).
Subsystem: myo-inositol biosynthesis

- (S,S)-2,3-butanediol + NAD+ <=> (S)-acetoin + NADH + H+ in the cytosol. (S,S)-Butane-2,3-diol:NAD+ oxidoreductase, encoded by (bin_003_contig12_93183_93524_-) or (bin_003_contig10_68420_69199_-) or (bin_003_contig12_92728_93138_-).
Subsystem: (S,S)-butanediol biosynthesis

- (S,S)-2,3-butanediol + NAD+ <=> (S)-acetoin + NADH + H+ in the cytosol. (S,S)-Butane-2,3-diol:NAD+ oxidoreductase, encoded by (bin_003_contig12_93183_93524_-) or (bin_003_contig10_68420_69199_-) or (bin_003_contig12_92728_93138_-).
Subsystem: (S,S)-butanediol degradation

- L-serine + a tetrahydrofolate <=> glycine + a 5,10-methylenetetrahydrofolate + H2O in the cytosol. 5,10-Methylenetetrahydrofolate:glycine hydroxymethyltransferase, encoded by bin_003_contig1_93495_94748_+.
Subsystem: glycine biosynthesis I

- ATP + β-D-fructofuranose 1-phosphate => H+ + ADP + β-D-fructofuranose 1,6-bisphosphate in the cytosol. ATP:D-fructose-1-phosphate 6-phosphotransferase, encoded by bin_003_contig9_121007_121945_-.
Subsystem: fructose degradation

- L-cysteine + an unsulfurated => L-alanine + a sulfurated in the cytosol. IscS, encoded by (bin_003_contig1_101715_102884_+) or (bin_003_contig6_241410_242165_-) or (bin_003_contig12_38105_39328_-) or (bin_003_contig6_240961_241416_-).
Subsystem: L-alanine biosynthesis III

- glycerol + NAD+ => H+ + dihydroxyacetone + NADH in the cytosol. Glycerol:NAD+ oxidoreductase, encoded by (bin_003_contig3_208696_209247_+) or (bin_003_contig3_208149_208685_+) or (bin_003_contig6_28747_29835_+) or (bin_003_contig10_30569_31654_+).
- dihydroxyacetone + ATP => H+ + glycerone phosphate + ADP in the cytosol. ATP:glycerone phosphotransferase, encoded by bin_003_contig5_264958_266598_-.
Subsystem: glycerol degradation II

- glycerol + NAD+ => H+ + dihydroxyacetone + NADH in the cytosol. Glycerol:NAD+ oxidoreductase, encoded by (bin_003_contig3_208696_209247_+) or (bin_003_contig3_208149_208685_+) or (bin_003_contig6_28747_29835_+) or (bin_003_contig10_30569_31654_+).
- phosphoenolpyruvate + dihydroxyacetone => pyruvate + glycerone phosphate in the cytosol. Phosphoenolpyruvate:glycerone phosphotransferase, encoded by bin_003_contig5_264958_266598_-.
Subsystem: glycerol degradation V

- all apo-acyl carrier proteins + CoA => adenosine 3',5'-bisphosphate + all holo-acyl carrier proteins + H+ in the cytosol. holo-[acyl-carrier-protein] synthase, encoded by (bin_003_contig7_228371_229120_+) or (bin_003_contig1_78412_78792_+).
- all holo-acyl carrier proteins + H2O => 4'-phosphopantetheine + all apo-acyl carrier proteins + H+ in the cytosol. [Acyl-carrier-protein] 4'-pantetheine-phosphohydrolase, encoded by bin_003_contig10_360353_360934_+.
Subsystem: acyl carrier protein metabolism

- all apo-acyl carrier proteins + CoA => adenosine 3',5'-bisphosphate + all holo-acyl carrier proteins + H+ in the cytosol. holo-[acyl-carrier-protein] synthase, encoded by (bin_003_contig7_228371_229120_+) or (bin_003_contig1_78412_78792_+).
Subsystem: acyl carrier protein activation

- L-glutamine + 2-oxoglutarate + NADPH + H+ => 2 L-glutamate + NADP+ in the cytosol. L-Glutamate:NADP+ oxidoreductase (transaminating), encoded by bin_003_contig5_167456_172987_+.
Subsystem: L-glutamine degradation II

- L-homoserine + ATP => H+ + O-phospho-L-homoserine + ADP in the cytosol. ATP:L-homoserine O-phosphotransferase, encoded by bin_003_contig4_4864_5796_+.
- O-phospho-L-homoserine + H2O => phosphate + L-threonine in the cytosol. O-Phospho-L-homoserine phospho-lyase (adding water), encoded by bin_003_contig4_5800_7083_+.
Subsystem: L-threonine biosynthesis

- (2E,6E)-farnesyl diphosphate + 5 3-methylbut-3-en-1-yl diphosphate => all-trans-octaprenyl diphosphate + 5 diphosphate in the cytosol. Octaprenyl pyrophosphate synthase, encoded by bin_003_contig5_148020_148991_+.
Subsystem: octaprenyl diphosphate biosynthesis

- NAD+ + ATP => H+ + NADP+ + ADP in the cytosol. ATP:NAD+ 2'-phosphotransferase, encoded by bin_003_contig1_62018_62896_-.
Subsystem: PWY-8148

- guanosine + phosphate <=> guanine + α-D-ribose-1-phosphate in the cytosol. guanosine:orthophosphate ribosyltransferase, encoded by (bin_003_contig13_263680_264393_+) or (bin_003_contig10_384671_384955_-).
- guanine + 5-phospho-α-D-ribose 1-diphosphate => GMP + diphosphate in the cytosol. GMP:pyrophosphate phosphoribosyltransferase, encoded by (bin_003_contig4_125806_126342_+) or (bin_003_contig10_441365_441823_-).
Subsystem: guanine and guanosine salvage

- xanthosine + phosphate <=> xanthine + α-D-ribose-1-phosphate in the cytosol. Xanthosine:orthophosphate ribosyltransferase, encoded by (bin_003_contig13_263680_264393_+) or (bin_003_contig10_384671_384955_-).
- xanthine + 5-phospho-α-D-ribose 1-diphosphate => XMP + diphosphate in the cytosol. XMP:pyrophosphate phosphoribosyltransferase, encoded by bin_003_contig10_441365_441823_-.
Subsystem: xanthine and xanthosine salvage

- 1,2-dihydroxy-5-(methylsulfanyl)pent-1-en-3-one + dioxygen => H+ + 3-(methylsulfanyl)propanoate + formate + carbon monoxide in the cytosol. 1,2-dihydroxy-5-(methylthio)pent-1-en-3-one:oxygen oxidoreductase, encoded by bin_003_contig10_458921_459463_-.
Subsystem: 3-methylthiopropanoate biosynthesis

- S-methyl-5'-thioadenosine + H2O => 5-(methylsulfanyl)-D-ribose + adenine in the cytosol. Methylthioadenosine methylthioribohydrolase, encoded by bin_003_contig4_150023_150721_-.
- ATP + 5-(methylsulfanyl)-D-ribose => H+ + ADP + S-methyl-5-thio-α-D-ribose 1-phosphate in the cytosol. ATP:S5-methyl-5-thio-D-ribose 1-phosphotransferase, encoded by bin_003_contig10_456458_457657_-.
Subsystem: S-methyl-5'-thioadenosine degradation I

- a (3Z)-alk-3-enoyl-CoA => a (2E)-2-enoyl-CoA in the cytosol. Acetylene-allene isomerase, encoded by (bin_003_contig7_7432_8604_+) or (bin_003_contig7_6422_7435_+).
Subsystem: fatty acid beta-oxidation III (unsaturated, odd number)

- UDP-N-acetyl-α-D-glucosamine => UDP-N-acetyl-α-D-mannosamine in the cytosol. UDP-N-acetyl-D-glucosamine 2-epimerase, encoded by bin_003_contig7_63147_64271_-.
- UDP-N-acetyl-α-D-mannosamine + 2 NAD+ + H2O => UDP-N-acetyl-α-D-mannosaminuronate + 2 NADH + 3 H+ in the cytosol. UDPMANNACADEHYDROG-RXN, encoded by bin_003_contig7_61886_63061_-.
Subsystem: UDP-N-acetyl-alpha-D-mannosaminouronate biosynthesis

- L-lysine + H+ => cadaverine + CO2 in the cytosol. L-Lysine carboxy-lyase, encoded by bin_003_contig4_183276_185426_+.
Subsystem: PWY0-1601

- (S)-lactate + NAD+ <=> pyruvate + NADH + H+ in the cytosol. L-lactate dehydrogenase, encoded by bin_003_contig10_410923_412113_-.
Subsystem: pyruvate fermentation to lactate

- ATP [cytosol] + H2O [cytosol] + 3 H+ [cytosol] <=> ADP [cytosol] + phosphate [cytosol] + 4 H+ [extracellular]. ATP synthase (four protons for one ATP), encoded by (bin_003_contig7_246225_246695_-) or (bin_003_contig7_247093_247911_-) or (bin_003_contig3_310065_311429_+) or (bin_003_contig7_245677_246210_-) or (bin_003_contig7_241741_243138_-) or (bin_003_contig7_244121_245662_-) or (bin_003_contig7_243202_244068_-) or (bin_003_contig7_246803_247042_-) or (bin_003_contig7_241297_241716_-).
Subsystem: ATP biosynthesis

- S-adenosyl-L-methionine + H+ => CO2 + S-adenosyl 3-(methylsulfanyl)propylamine in the cytosol. S-Adenosyl-L-methionine carboxy-lyase, encoded by (bin_003_contig4_120232_120543_-) or (bin_003_contig4_120615_121040_-).
- putrescine + S-adenosyl 3-(methylsulfanyl)propylamine => H+ + spermidine + S-methyl-5'-thioadenosine in the cytosol. S-Adenosylmethioninamine:putrescine 3-aminopropyltransferase, encoded by bin_003_contig4_121046_121939_-.
Subsystem: spermidine biosynthesis I

- S-adenosyl-L-methionine + a [phospholipid] cis-olefinic fatty acid => a [phospholipid] fatty acid containing cyclopropane + S-adenosyl-L-homocysteine + H+ in the cytosol. 2.1.1.79-RXN, encoded by bin_003_contig12_30388_31536_+.
Subsystem: cyclopropane fatty acid (CFA) biosynthesis

- a CDP-diacylglycerol + sn-glycerol 3-phosphate => CMP + a phosphatidylglycerophosphate + H+ in the cytosol. 3-phosphatidyl-1'-glycerol-3'-phosphate synthase, encoded by bin_003_contig12_296686_297234_-.
- a phosphatidylglycerophosphate + H2O => a phosphatidylglycerol + phosphate in the cytosol. PGP phosphatase, encoded by (bin_003_contig3_50057_50821_-) or (bin_003_contig10_349368_349856_-) or (bin_003_contig1_80415_80960_+) or (bin_003_contig1_80963_81130_+).
Subsystem: phosphatidylglycerol biosynthesis I (plastidic)

- a CDP-diacylglycerol + sn-glycerol 3-phosphate => CMP + a phosphatidylglycerophosphate + H+ in the cytosol. 3-phosphatidyl-1'-glycerol-3'-phosphate synthase, encoded by bin_003_contig12_296686_297234_-.
- a phosphatidylglycerophosphate + H2O => a phosphatidylglycerol + phosphate in the cytosol. PGP phosphatase, encoded by (bin_003_contig3_50057_50821_-) or (bin_003_contig10_349368_349856_-) or (bin_003_contig1_80415_80960_+) or (bin_003_contig1_80963_81130_+).
Subsystem: phosphatidylglycerol biosynthesis II (non-plastidic)

- D-arabinitol + NAD+ => D-xylulose + NADH + H+ in the cytosol. D-arabinitol:NAD 4-oxidoreductase, encoded by bin_003_contig9_211848_213236_-.
- D-xylulose + ATP => H+ + D-xylulose 5-phosphate + ADP in the cytosol. ATP:D-xylulose 5-phosphotransferase, encoded by (bin_003_contig9_169379_171040_+) or (bin_003_contig9_210376_211845_-) or (bin_003_contig7_179265_180707_-).
Subsystem: D-arabitol degradation

- ethanol + NAD+ <=> acetaldehyde + NADH + H+ in the cytosol. Ethanol:NAD+ oxidoreductase, encoded by (bin_003_contig10_210721_211938_+) or (bin_003_contig10_336538_337578_-) or (bin_003_contig3_90039_92717_+) or (bin_003_contig9_110712_111836_+).
- acetaldehyde + CoA + NAD+ <=> acetyl-CoA + NADH + H+ in the cytosol. acetaldehyde:NAD+ oxidoreductase (CoA-acetylating), encoded by bin_003_contig3_90039_92717_+.
Subsystem: ethanol degradation I

- formate + NAD+ => CO2 + NADH in the cytosol. Formate:NAD+ oxidoreductase, encoded by (bin_003_contig3_34619_36928_+) or (bin_003_contig7_158011_158655_+) or (bin_003_contig7_154057_154644_+) or (bin_003_contig7_154693_157104_+) or (bin_003_contig7_157115_158014_+).
Subsystem: formate oxidation to CO2

- H+ + L-aspartate => β-alanine + CO2 in the cytosol. L-Aspartate 1-carboxy-lyase, encoded by bin_003_contig4_128316_128696_-.
Subsystem: beta-alanine biosynthesis III

- D-mannitol 1-phosphate + NAD+ => H+ + β-D-fructofuranose 6-phosphate + NADH in the cytosol. D-Mannitol-1-phosphate:NAD+ 5-oxidoreductase, encoded by bin_003_contig7_142289_143437_+.
Subsystem: mannitol degradation I

- 2-oxoglutarate + L-alanine <=> L-glutamate + pyruvate in the cytosol. L-alanine:2-oxoglutarate aminotransferase, encoded by (bin_003_contig1_247076_248308_+) or (bin_003_contig9_197403_198620_+).
Subsystem: L-alanine biosynthesis II

- L-gulonate + NAD+ => D-fructuronate + NADH + H+ in the cytosol. RXN-15920, encoded by bin_003_contig9_80481_81494_+.
Subsystem: L-gulonate degradation

- UDP-α-D-glucuronate => UDP-α-D-galacturonate in the cytosol. UDPglucuronate 4-epimerase, encoded by bin_003_contig3_94312_95319_-.
Subsystem: UDP-alpha-D-galacturonate biosynthesis I (from UDP-D-glucuronate)

- L-arginine + H+ => agmatine + CO2 in the cytosol. L-Arginine carboxy-lyase, encoded by (bin_003_contig4_183276_185426_+) or (bin_003_contig6_77502_79481_+).
Subsystem: arginine dependent acid resistance

- prenyl diphosphate + 3-methylbut-3-en-1-yl diphosphate => geranyl diphosphate + diphosphate in the cytosol. Dimethylallyl-diphosphate:isopentenyl-diphosphate, encoded by (bin_003_contig5_148020_148991_+) or (bin_003_contig5_333293_334177_-) or (bin_003_contig4_167928_168623_+) or (bin_003_contig10_334095_334982_+) or (bin_003_contig10_345383_346282_+).
- geranyl diphosphate + 3-methylbut-3-en-1-yl diphosphate => (2E,6E)-farnesyl diphosphate + diphosphate in the cytosol. Geranyl-diphosphate:isopentenyl-diphosphate geranyltrans-transferase, encoded by bin_003_contig10_345383_346282_+.
Subsystem: trans, trans-farnesyl diphosphate biosynthesis

- prenyl diphosphate + 3-methylbut-3-en-1-yl diphosphate => geranyl diphosphate + diphosphate in the cytosol. Dimethylallyl-diphosphate:isopentenyl-diphosphate, encoded by (bin_003_contig5_148020_148991_+) or (bin_003_contig5_333293_334177_-) or (bin_003_contig4_167928_168623_+) or (bin_003_contig10_334095_334982_+) or (bin_003_contig10_345383_346282_+).
Subsystem: geranyl diphosphate biosynthesis

- (2E,6E)-farnesyl diphosphate + 3-methylbut-3-en-1-yl diphosphate => geranylgeranyl diphosphate + diphosphate in the cytosol. trans,trans-Farnesyl-diphosphate:isopentenyl-diphosphate, encoded by (bin_003_contig10_334095_334982_+) or (bin_003_contig10_345383_346282_+).
Subsystem: geranylgeranyl diphosphate biosynthesis